A KEGG organism pathway
Organism: Cutibacterium acnes 6609 (Prokaryotes > Bacteria > Actinomycetota > Cutibacterium)
Projected from a reference pathway through KEGG orthologs, so not all of it need apply to this organism.

Genes
TIB1ST10_11880: beta-D-glucuronidase [K01195; EC 3.2.1.31]
TIB1ST10_03145: glycosyl hydrolase, putative alpha-L-fucosidase [K01206; EC 3.2.1.51]
TIB1ST10_10510: alpha-L-fucosidase precursor [K01206; EC 3.2.1.51]
TIB1ST10_00320: glycosyl hydrolase family 20, catalytic domain protein [K12373; EC 3.2.1.52]
TIB1ST10_05300: beta-mannosidase [K01192; EC 3.2.1.25]
TIB1ST10_03520: BNR/Asp-box repeat protein [K01186; EC 3.2.1.18]
TIB1ST10_03525: sialidase
TIB1ST10_08010: sialidase precursor [K01186; EC 3.2.1.18]

Name of this pathway: Lysosome - Cutibacterium acnes 6609
KEGG pathway pcn04142
Class: Cellular Processes > Transport and catabolism

Lysosomes are membrane-delimited organelles in animal cells serving as the cell's main digestive compartment to which all sorts of macromolecules are delivered for degradation. They contain more than 40 hydrolases in an acidic environment (pH of about 5). After synthesis in the ER, lysosomal enzymes are decorated with mannose-6-phosphate residues, which are recognized by mannose-6-phosphate receptors in the trans-Golgi network. They are packaged into clathrin-coated vesicles and are transported to late endosomes. Substances for digestion are acquired by the lysosomes via a series of processes including endocytosis, phagocytosis, and autophagy.
